Nostoc-punctiforme (paromita98/RECONSTRUCTION-OF-GENOME-SCALE-METABOLIC-MODEL): stearate biosynthesis III (fungi)
Organism: Nostoc punctiforme
42 reactions and 33 genes.

reaction | equation | compartment | EC | gene rule | PMID
rxn00943_c0: Palmitoyl-CoA hydrolase | H2O + Palmitoyl-CoA → H+ + CoA + Palmitate | cytosol | 3.1.2.2 | - | -
rxn05322_c0: Butyryl-[acyl-carrier protein]:malonyl-CoA C-acyltransferase(decarboxylating, oxoacyl- and enoyl-reducing) | H+ + NADH + But-2-enoyl-[acyl-carrier protein] → NAD + Butyryl-ACP | cytosol | 2.3.1.86 | NC_010628_1_2510879_2509419 or NC_010628_1_6814523_6813759 or NC_010628_1_7824676_7826193 | -
rxn05346_c0: butyryl-[acyl-carrier protein]:malonyl-[acyl-carrier-protein] C-acyltransferase (decarboxylating) | H+ + Butyryl-ACP + Malonyl-acyl-carrierprotein- → CO2 + 3-Oxohexanoyl-[acp] + ACP | cytosol | 2.3.1.179, 2.3.1.41 | NC_010628_1_144426_145388 or NC_010628_1_2510879_2509419 or NC_010628_1_2513882_2512920 or NC_010628_1_2515293_2514070 or NC_010628_1_4586763_4587887 or NC_010628_1_5668070_5666844 or NC_010628_1_7824676_7826193 | -
rxn05337_c0: (3R)-3-Hydroxyhexanoyl-[acyl-carrier-protein]:NADP+ oxidoreductase | NADP + D-3-Hydroxyhexanoyl-[acp] ⇌ H+ + NADPH + 3-Oxohexanoyl-[acp] | cytosol | 2.3.1.86 | NC_010628_1_2510879_2509419 or NC_010628_1_2895651_2896391 or NC_010628_1_7824676_7826193 | -
rxn05349_c0: acetyl-CoA:[acyl-carrier-protein] S-acetyltransferase | Acetyl-CoA + ACP ⇌ CoA + Acetyl-ACP | cytosol | 2.3.1.38 | (NC_010628_1_2670535_2680242 or NC_010628_1_2684421_2692475 or NC_010628_1_2695865_2702521 or NC_010628_1_3055807_3062274 or NC_010628_1_3065843_3071737 or NC_010628_1_3749783_3740289 or NC_010628_1_3771742_3764021 or NC_010630_1_92374_82067) and (NC_010628_1_2677048_2680290 or NC_010628_1_2692560_2695775 or NC_010628_1_3062393_3065542 or NC_010628_1_3073684_3077160 or NC_010628_1_3726155_3722604 or NC_010628_1_3730754_3727617 or NC_010628_1_3735494_3732186 or NC_010628_1_3754639_3751499 or NC_010628_1_3759244_3756092 or NC_010628_1_3763861_3760703 or NC_010628_1_4289195_4286022 or NC_010628_1_4297584_4294441 or NC_010628_1_4307002_4303919 or NC_010628_1_4325503_4322318 or NC_010628_1_8154799_8151215 or NC_010628_1_8158212_8155105) | -
rxn05347_c0: Acyl-[acyl-carrier-protein]:malonyl-[acyl-carrier-protein] C-acyltransferase (decarboxylating) | H+ + Malonyl-acyl-carrierprotein- + Acetyl-ACP → CO2 + Acetoacetyl-ACP + ACP | cytosol | 2.3.1.179, 2.3.1.41 | NC_010628_1_144426_145388 or NC_010628_1_2510879_2509419 or NC_010628_1_2513882_2512920 or NC_010628_1_2515293_2514070 or NC_010628_1_4586763_4587887 or NC_010628_1_5668070_5666844 or NC_010628_1_7824676_7826193 | -
rxn05339_c0: (3R)-3-Hydroxybutanoyl-[acyl-carrier protein]:NADP+ oxidoreductase | NADP + (R)-3-Hydroxybutanoyl-[acyl-carrier protein] ⇌ H+ + NADPH + Acetoacetyl-ACP | cytosol | 2.3.1.86 | NC_010628_1_2510879_2509419 or NC_010628_1_2895651_2896391 or NC_010628_1_7824676_7826193 | -
rxn05465_c0: Malonyl-CoA:[acyl-carrier-protein] S-malonyltransferase | Malonyl-CoA + ACP → CoA + Malonyl-acyl-carrierprotein- | cytosol | 2.3.1.86 | NC_010628_1_2510879_2509419 or NC_010628_1_7824676_7826193 | -
rxn05343_c0: Octanoyl-[acyl-carrier protein]:malonyl-[acyl-carrier-protein] C-acyltransferase (decarboxylating) | H+ + Octanoyl-ACP + Malonyl-acyl-carrierprotein- → CO2 + 3-oxodecanoyl-acp + ACP | cytosol | 2.3.1.179, 2.3.1.41 | NC_010628_1_144426_145388 or NC_010628_1_2510879_2509419 or NC_010628_1_2513882_2512920 or NC_010628_1_2515293_2514070 or NC_010628_1_4586763_4587887 or NC_010628_1_5668070_5666844 or NC_010628_1_7824676_7826193 | -
rxn05338_c0: (3R)-3-Hydroxydecanoyl-[acyl-carrier-protein]:NADP+ oxidoreductase | H+ + NADPH + 3-oxodecanoyl-acp → NADP + (R)-3-Hydroxydecanoyl-[acyl-carrier protein] | cytosol | 2.3.1.86 | NC_010628_1_2510879_2509419 or NC_010628_1_2895651_2896391 or NC_010628_1_7824676_7826193 | -
rxn05333_c0: (3R)-3-Hydroxybutanoyl-[acyl-carrier-protein] hydro-lyase | (R)-3-Hydroxydecanoyl-[acyl-carrier protein] ⇌ H2O + (2E)-Decenoyl-[acp] | cytosol | 2.3.1.86 | NC_010628_1_2510879_2509419 or NC_010628_1_7824676_7826193 | -
rxn05327_c0: Decanoyl-[acyl-carrier protein]:malonyl-CoA C-acyltransferase(decarboxylating, oxoacyl- and enoyl-reducing) | H+ + NADH + (2E)-Decenoyl-[acp] → NAD + Decanoyl-ACP | cytosol | 2.3.1.86 | NC_010628_1_2510879_2509419 or NC_010628_1_6814523_6813759 or NC_010628_1_7824676_7826193 | -
rxn05348_c0: Decanoyl-[acyl-carrier protein]:malonyl-[acyl-carrier-protein] C-acyltransferase (decarboxylating) | H+ + Decanoyl-ACP + Malonyl-acyl-carrierprotein- → CO2 + 3-oxododecanoyl-acp + ACP | cytosol | 2.3.1.179, 2.3.1.41 | NC_010628_1_144426_145388 or NC_010628_1_2510879_2509419 or NC_010628_1_2513882_2512920 or NC_010628_1_2515293_2514070 or NC_010628_1_4586763_4587887 or NC_010628_1_5668070_5666844 or NC_010628_1_7824676_7826193 | -
rxn05340_c0: (3R)-3-Hydroxydodecanoyl-[acyl-carrier-protein]:NADP+ oxidoreductase | NADP + D-3-Hydroxydodecanoyl-[acp] ⇌ H+ + NADPH + 3-oxododecanoyl-acp | cytosol | 2.3.1.86 | NC_010628_1_2510879_2509419 or NC_010628_1_2895651_2896391 or NC_010628_1_7824676_7826193 | -
rxn05344_c0: Tetradecanoyl-[acyl-carrier protein]:malonyl-[acyl-carrier-protein] C-acyltransferase (decarboxylating) | H+ + Myristoyl-ACP + Malonyl-acyl-carrierprotein- → CO2 + 3-oxohexadecanoyl-acp + ACP | cytosol | 2.3.1.179, 2.3.1.41 | NC_010628_1_144426_145388 or NC_010628_1_2510879_2509419 or NC_010628_1_2513882_2512920 or NC_010628_1_2515293_2514070 or NC_010628_1_4586763_4587887 or NC_010628_1_5668070_5666844 or NC_010628_1_7824676_7826193 | -
rxn05336_c0: (3R)-3-Hydroxypalmitoyl-[acyl-carrier-protein]:NADP+ oxidoreductase | NADP + R-3-hydroxypalmitoyl-acyl-carrierprotein- ⇌ H+ + NADPH + 3-oxohexadecanoyl-acp | cytosol | 2.3.1.86 | NC_010628_1_2510879_2509419 or NC_010628_1_2895651_2896391 or NC_010628_1_7824676_7826193 | -
rxn05345_c0: dodecanoyl-[acyl-carrier-protein]:malonyl-[acyl-carrier-protein] C-acyltransferase (decarboxylating) | H+ + Dodecanoyl-ACP + Malonyl-acyl-carrierprotein- → CO2 + 3-oxotetradecanoyl-acp + ACP | cytosol | 2.3.1.179, 2.3.1.41 | NC_010628_1_144426_145388 or NC_010628_1_2510879_2509419 or NC_010628_1_2513882_2512920 or NC_010628_1_2515293_2514070 or NC_010628_1_4586763_4587887 or NC_010628_1_5668070_5666844 or NC_010628_1_7824676_7826193 | -
rxn05342_c0: (3R)-3-Hydroxytetradecanoyl-[acyl-carrier-protein]:NADP+ oxidoreductase | NADP + HMA ⇌ H+ + NADPH + 3-oxotetradecanoyl-acp | cytosol | 2.3.1.86 | NC_010628_1_2510879_2509419 or NC_010628_1_2895651_2896391 or NC_010628_1_7824676_7826193 | -
rxn05350_c0: hexanoyl-[acyl-carrier protein]:malonyl-[acyl-carrier-protein] C-acyltransferase (decarboxylating) | H+ + Hexanoyl-ACP + Malonyl-acyl-carrierprotein- → CO2 + 3-oxooctanoyl-acp + ACP | cytosol | 2.3.1.179, 2.3.1.41 | NC_010628_1_144426_145388 or NC_010628_1_2510879_2509419 or NC_010628_1_2513882_2512920 or NC_010628_1_2515293_2514070 or NC_010628_1_4586763_4587887 or NC_010628_1_5668070_5666844 or NC_010628_1_7824676_7826193 | -
rxn05341_c0: (3R)-3-Hydroxyoctanoyl-[acyl-carrier-protein]:NADP+ oxidoreductase | NADP + (R)-3-Hydroxyoctanoyl-[acyl-carrier protein] ⇌ H+ + NADPH + 3-oxooctanoyl-acp | cytosol | 2.3.1.86 | NC_010628_1_2510879_2509419 or NC_010628_1_2895651_2896391 or NC_010628_1_7824676_7826193 | -
rxn05324_c0: Dodecanoyl-[acyl-carrier protein]:malonyl-CoA C-acyltransferase(decarboxylating, oxoacyl- and enoyl-reducing) | H+ + NADH + (2E)-Dodecenoyl-[acp] → NAD + Dodecanoyl-ACP | cytosol | 2.3.1.86 | NC_010628_1_2510879_2509419 or NC_010628_1_6814523_6813759 or NC_010628_1_7824676_7826193 | -
rxn05330_c0: (3R)-3-Hydroxybutanoyl-[acyl-carrier-protein] hydro-lyase | D-3-Hydroxyhexanoyl-[acp] ⇌ H2O + (2E)-Hexenoyl-[acp] | cytosol | 2.3.1.86 | NC_010628_1_2510879_2509419 or NC_010628_1_7824676_7826193 | -
rxn05326_c0: Hexanoyl-[acyl-carrier protein]:malonyl-CoA C-acyltransferase(decarboxylating, oxoacyl- and enoyl-reducing) | H+ + NADH + (2E)-Hexenoyl-[acp] → NAD + Hexanoyl-ACP | cytosol | 2.3.1.86 | NC_010628_1_2510879_2509419 or NC_010628_1_6814523_6813759 or NC_010628_1_7824676_7826193 | -
rxn05332_c0: (3R)-3-Hydroxypalmitoyl-[acyl-carrier-protein] hydro-lyase | R-3-hydroxypalmitoyl-acyl-carrierprotein- ⇌ H2O + (2E)-Hexadecenoyl-[acp] | cytosol | 2.3.1.86 | NC_010628_1_2510879_2509419 or NC_010628_1_7824676_7826193 | -
rxn05328_c0: Hexadecanoyl-[acyl-carrier protein]:malonyl-CoA C-acyltransferase(decarboxylating, oxoacyl- and enoyl-reducing) | H+ + NADH + (2E)-Hexadecenoyl-[acp] → NAD + hexadecanoyl-acp | cytosol | 2.3.1.86 | NC_010628_1_2510879_2509419 or NC_010628_1_6814523_6813759 or NC_010628_1_7824676_7826193 | -
rxn05334_c0: (3R)-3-Hydroxybutanoyl-[acyl-carrier-protein] hydro-lyase | (R)-3-Hydroxyoctanoyl-[acyl-carrier protein] → H2O + (2E)-Octenoyl-[acp] | cytosol | 2.3.1.86 | NC_010628_1_2510879_2509419 or NC_010628_1_7824676_7826193 | -
rxn05325_c0: Octanoyl-[acyl-carrier protein]:malonyl-CoA C-acyltransferase(decarboxylating, oxoacyl- and enoyl-reducing) | H+ + NADH + (2E)-Octenoyl-[acp] → NAD + Octanoyl-ACP | cytosol | 2.3.1.86 | NC_010628_1_2510879_2509419 or NC_010628_1_6814523_6813759 or NC_010628_1_7824676_7826193 | -
rxn05335_c0: (3R)-3-Hydroxypalmitoyl-[acyl-carrier-protein] hydro-lyase | HMA ⇌ H2O + (2E)-Tetradecenoyl-[acp] | cytosol | 2.3.1.86 | NC_010628_1_2510879_2509419 or NC_010628_1_7824676_7826193 | -
rxn05323_c0: Tetradecanoyl-[acyl-carrier protein]:malonyl-CoA C-acyltransferase(decarboxylating, oxoacyl- and enoyl-reducing) | H+ + NADH + (2E)-Tetradecenoyl-[acp] → NAD + Myristoyl-ACP | cytosol | 2.3.1.86 | NC_010628_1_2510879_2509419 or NC_010628_1_6814523_6813759 or NC_010628_1_7824676_7826193 | -
rxn08439_c0: decanoyl-CoA hydrolase | H2O + Decanoyl-CoA → H+ + CoA + Decanoate | cytosol | 3.1.2.2 | - | -
rxn08440_c0: lauroyl-CoA hydrolase | H2O + Lauroyl-CoA → H+ + CoA + ddca | cytosol | 3.1.2.2 | - | -
rxn08441_c0: myristoyl-CoA hydrolase | H2O + Myristoyl-CoA → H+ + CoA + Myristic acid | cytosol | 3.1.2.2 | - | -
rxn08444_c0: Stearoyl-CoA hydrolase | H2O + strcoa → H+ + CoA + ocdca | cytosol | 3.1.2.2 | - | -
rxn11710_c0: Icosanoyl-CoA hydrolase | H2O + Icosanoyl-CoA → 2 H+ + CoA + Arachidic acid | cytosol | 3.1.2.2 | - | -
rxn11711_c0: Oleoyl-CoA hydrolase | H2O + Oleoyl-CoA → H+ + CoA + Oleate | cytosol | 3.1.2.2 | - | -
rxn11712_c0: Linoleoyl-CoA hydrolase | H2O + Linoleoyl-CoA → 2 H+ + CoA + Linoleate | cytosol | 3.1.2.2 | - | -
rxn11713_c0: rxn11713 | H2O + alpha-Linolenoyl-CoA → 2 H+ + CoA + Linolenate | cytosol | 3.1.2.2 | - | -
rxn11714_c0: rxn11714 | H2O + (5Z,8Z,11Z,14Z,17Z)-Icosapentaenoyl-CoA → 2 H+ + CoA + Eicosapentaenoic acid | cytosol | 3.1.2.2 | - | -
rxn11715_c0: rxn11715 | H2O + (4Z,7Z,10Z,13Z,16Z,19Z)-Docosahexaenoyl-CoA → 2 H+ + CoA + Docosahexaenoic acid | cytosol | 3.1.2.2 | - | -
rxn11716_c0: rxn11716 | H2O + gamma-Linolenoyl-CoA → 2 H+ + CoA + Gamolenic acid | cytosol | 3.1.2.2 | - | -
rxn11717_c0: rxn11717 | H2O + 8,11,14-Icosatrienoyl-CoA → 2 H+ + CoA + 8,11,14-Icosatrienoate | cytosol | 3.1.2.2 | - | -
rxn11718_c0: rxn11718 | H2O + Arachidonyl-CoA → 2 H+ + CoA + Arachidonate | cytosol | 3.1.2.2 | - | -